One subsystem of Path2Models BMID000000140660, a genome-scale metabolic model of Arcobacter butzleri (strain RM4018): 4 reactions and 8 genes.
The model assigns no subsystems; reactions are grouped by the KEGG pathway of their KEGG reaction, so a group may be only a fragment of its pathway. Arrows are two-way because the pipeline did not curate directions.

- dTDP-4-dehydro-6-deoxy-L-mannose(2-) <=> dTDP-4-dehydro-6-deoxy-alpha-D-glucose in the intracellular. dTDP-4-dehydro-6-deoxy-D-glucose 3,5-epimerase (EC 5.1.3.13), encoded by rfbC [Abu_0695] or MetaCyc_GHWO_693_MONOMER. KEGG R06514.
- H2O + dTDP-4-dehydro-6-deoxy-alpha-D-glucose <=> dTDP-alpha-D-glucose in the intracellular. dTDPglucose 4,6-hydro-lyase (EC 4.2.1.46), encoded by rfbB [Abu_1816] or MetaCyc_GHWO_658_MONOMER or MetaCyc_GHWO_694_MONOMER or MetaCyc_GHWO_1814_MONOMER. KEGG R06513.
- H(+) + diphosphate(3-) + dTDP-alpha-D-glucose <=> H(+) + dTTP(3-) + alpha-D-glucose 1-phosphate(2-) in the intracellular. dTTP:alpha-D-glucose-1-phosphate thymidylyltransferase (EC 2.7.7.24, 2.7.7.33), encoded by rfbA [Abu_1817] or MetaCyc_GHWO_1815_MONOMER. KEGG R02328.
- H(+) + dTDP-4-dehydro-6-deoxy-L-mannose(2-) + NADPH <=> NADP(+) + dTDP-6-deoxy-beta-L-mannose in the intracellular. dTDP-6-deoxy-L-talose:NADP+ 4-oxidoreductase (EC 1.1.1.133, 1.1.1.134), encoded by MetaCyc_GHWO_658_MONOMER. KEGG R02776, R02777.

Genes: rfbC, MetaCyc_GHWO_693_MONOMER, rfbB, MetaCyc_GHWO_658_MONOMER, MetaCyc_GHWO_694_MONOMER, MetaCyc_GHWO_1814_MONOMER, rfbA, MetaCyc_GHWO_1815_MONOMER

Subsystem: Polyketide sugar unit biosynthesis